De Novo Triacylglycerol Biosynthesis TG(8:0/i-15:0/a-13:0) (SMP0037616, PW038519)

Organism: Homo sapiens
Category: Metabolic

Summary:
A triglyceride (TG, triacylglycerol, TAG, or triacylglyceride) is an ester derived from glycerol and three fatty acids. Triglycerides are the main constituents of body fat in humans and other animals, as well as vegetable fat. They are also present in the blood to enable the bidirectional transference of adipose fat and blood glucose from the liver, and are a major component of human skin oils. (Wikipedia) De novo biosynthesis of triglycerides is also known as the phosphatidic acid pathway, and it is mainly associated with the liver and adipose tissue. All membrane-localized enzymes are coloured dark green in the image. First, dihydroxyacetone phosphate (or glycerone phosphate) from glycolysis is used by the cytosolic enzyme glycerol-3-phosphate dehydrogenase [NAD(+)] to synthesize sn-glycerol 3-phosphate. Second, the mitochondrial outer membrane enzyme glycerol-3-phosphate acyltransferase esterifies an acyl-group to the sn-1 position of sn-glycerol 3-phosphate to form 1-acyl-sn-glycerol 3-phosphate (lysophosphatidic acid or LPA). The next three steps are localized to the endoplasmic reticulum membrane. The enzyme 1-acyl-sn-glycerol-3-phosphate acyltransferase converts LPA into phosphatidic acid (1,2-diacyl-sn-glycerol 3-phosphate) by esterifying an acyl-group to the sn-2 position of the glycerol backbone. Next, magnesium-dependent phosphatidate phosphatase catalyzes the conversion of phosphatidic acid into diacylglycerol. Last, the enzyme diacylglycerol O-acyltransferase synthesizes triacylglycerol from diacylglycerol and a fatty acyl-CoA.

Reactions:
1. NADH + Dihydroxyacetone phosphate + Hydrogen Ion => NAD + Glycerol 3-phosphate; catalysed by Glycerol-3-phosphate dehydrogenase [NAD(+)], cytoplasmic (GPD1)
2. Octanoyl-CoA + Glycerol 3-phosphate => Coenzyme A + LPA(8:0/0:0); catalysed by Glycerol-3-phosphate acyltransferase 1, mitochondrial (GPAM)
3. LPA(8:0/0:0) + Isopentadecanoyl-CoA => Coenzyme A + PA(8:0/i-15:0); catalysed by 1-acyl-sn-glycerol-3-phosphate acyltransferase alpha (AGPAT1)
4. Water + PA(8:0/i-15:0) => DG(8:0/i-15:0/0:0) + Phosphate; catalysed by Phosphatidate phosphatase LPIN1 (LPIN1)
5. Anteisotridecanoyl-CoA + DG(8:0/i-15:0/0:0) => Coenzyme A + TG(8:0/i-15:0/a-13:0); catalysed by Diacylglycerol O-acyltransferase 1 (DGAT1)

Linked pathways:
Glycolysis via Dihydroxyacetone phosphate

Proteins:
Glycerol-3-phosphate acyltransferase 1, mitochondrial (GPAM, Q9HCL2); Glycerol-3-phosphate dehydrogenase [NAD(+)], cytoplasmic (GPD1, P21695); 1-acyl-sn-glycerol-3-phosphate acyltransferase alpha (AGPAT1, Q99943); Diacylglycerol O-acyltransferase 1 (DGAT1, O75907); Phosphatidate phosphatase LPIN1 (LPIN1, Q14693)

Metabolites:
Anteisotridecanoyl-CoA; Coenzyme A; DG(8:0/i-15:0/0:0); Dihydroxyacetone phosphate; Glycerol 3-phosphate; Hydrogen Ion; Isopentadecanoyl-CoA; LPA(8:0/0:0); NAD; NADH; Octanoyl-CoA; PA(8:0/i-15:0); Phosphate; TG(8:0/i-15:0/a-13:0); Water

References:
PMID 18238778, PMID 21873652, PMID 16214399, PMID 8944226, PMID 24549054, PMID 7772607, PMID 14702039, PMID 17974005